Organism: Buchnera aphidicola str. APS (Acyrthosiphon pisum)
Category: Metabolite Pathway / Metabolic
Propagated by homology from SMP0001901

Summary:
Pseudouridine is phosphorylated by interacting with atp and a psuK resulting in the release of an ADP, a hydrogen ion and a pseudouridine 5'-phosphate. The latter compound then reacts with water through a pseudouridine 5'-phosphate glycosidase resulting in the release of a uracil and D-ribofuranose 5-phosphate

Pathway: Purine Degradation (SMP0452816)